483.52 (emmamglass/PATHGENN): Ubiquinone and other terpenoid-quinone biosynthesis
Organism: Neisseria cinerea
18 reactions and 18 genes.
The model file names no subsystems; reactions are grouped by the subsystem or pathway that their identifiers have in BiGG, VMH, KEGG or MetaCyc, so a group may be only a fragment of its pathway.
The model names genes by KEGG entries, such as ncz:NCTC10294_00190. These are probably homologs, not this organism's own genes.

reaction | equation | compartment | EC | gene rule | PMID
rxn37937_c: Tyrosine Transaminase | L-Tyrosine + 2-Oxoglutarate ⇌ p-hydroxyphenylpyruvate + L-Glutamate | cytosol | 2.6.1.1, 2.6.1.5, 2.6.1.57 | ncz:NCTC10294_00190 or ncz:NCTC10294_01142 | -
rxn00965_c: 4-Hydroxybenzoyl-CoA hydrolase | 4-Hydroxybenzoyl-CoA + H2O → 4-Hydroxybenzoate + CoA + H+ | cytosol | 3.1.2.23 | emo:DM558_14475 or halo:BWR19_09250 | -
rxn03893_c: All-Trans-Octaprenyl-Diphosphate:4-Hydroxybenzoate 3-Octaprenyltransferase | 4-Hydroxybenzoate + Farnesylfarnesylgeraniol → 3-Octaprenyl-4-hydroxybenzoate + PPi + H+ | cytosol | 2.5.1.-, 2.5.1.39 | ncz:NCTC10294_00374 | -
rxn11643_c: Polyisopentenylpyrolinate:4-hydroxybenzoate nonaprenyltransferase | Polyprenyl diphosphate + 4-Hydroxybenzoate ⇌ PPi + H+ + 4-Hydroxy-3-polyprenylbenzoate | cytosol | 2.5.1.-, 2.5.1.39 | ncz:NCTC10294_00374 | -
rxn33766_c: 4-hydroxy-3-polyprenylbenzoate carboxy-lyase | 2-Polyprenylphenol + CO2 ⇌ 4-Hydroxy-3-polyprenylbenzoate + H+ | cytosol | 4.1.1.- | nla:NLA_18870 or ncz:NCTC10294_01156 | -
rxn15783_c: R08774 | 2-Polyprenyl-6-methoxy-1,4-benzoquinone + S-Adenosyl-L-methionine ⇌ 2-Polyprenyl-3-methyl-6-methoxy-1,4-benzoquinone + S-Adenosyl-homocysteine + H+ | cytosol | 2.1.1.201 | ncz:NCTC10294_00385 or wcb:AO080_02725 or amt:Amet_1440 | -
rxn06831_c: S-Adenosyl-L-Methione:Demethylmenaquinone Methyltransferase | 2dmmq7 + S-Adenosyl-L-methionine ⇌ S-Adenosyl-homocysteine + H+ + mql7 | cytosol | 2.1.1.163 | ncz:NCTC10294_00385 or wcb:AO080_02725 or amt:Amet_1440 | -
rxn16584_c: S-adenosyl-L-methione:demethylmenaquinol methyltransferase | Demethylmenaquinol + S-Adenosyl-L-methionine ⇌ S-Adenosyl-homocysteine + H+ + Menaquinol | cytosol | 2.1.1.163 | ncz:NCTC10294_00385 or wcb:AO080_02725 or amt:Amet_1440 | -
rxn32357_c: R05614 | 2-Octaprenyl-3-methyl-5-hydroxy-6-methoxy-1,4-benzoquinone + S-Adenosyl-L-methionine ⇌ Ubiquinone-8 + S-Adenosyl-homocysteine + 3 H+ | cytosol | 2.1.1.64 | ccn:H924_05950 or ncz:NCTC10294_01351 | -
rxn03395_c: S-Adenosyl-L-Methionine:3-(All-Trans-Octaprenyl)Benzene-1,2-Diol 2-O-Methyltransferase | 2-Octaprenyl-6-hydroxyphenol + S-Adenosyl-L-methionine ⇌ 2-Octaprenyl-6-methoxyphenol + S-Adenosyl-homocysteine + H+ | cytosol | 2.1.1.222 | ccn:H924_05950 or ncz:NCTC10294_01351 | -
rxn33220_c: S-Adenosyl-L-Methionine:3-Polyprenylcatechol 1-O-Methyltransferase; | 3-Polyprenylcatechol + S-Adenosyl-L-methionine ⇌ 2-Polyprenyl-6-methoxyphenol + S-Adenosyl-homocysteine + H+ | cytosol | 2.1.1.-, 2.1.1.222 | ccn:H924_05950 or ncz:NCTC10294_01351 | -
rxn15785_c: R08781 | 2-Polyprenyl-3-methyl-5-hydroxy-6-methoxy-1,4-benzoquinone + S-Adenosyl-L-methionine ⇌ S-Adenosyl-homocysteine + Q | cytosol | 2.1.1.114, 2.1.1.64 | ccn:H924_05950 or ncz:NCTC10294_01351 | -
rxn11156_c: Nadh:Menaquinone Oxidoreductase | mql7 + NADH + H+ ⇌ Menaquinol + NAD | cytosol | 1.6.5.2 | mfc:BRM9_0336 or ncz:NCTC10294_00173 or dat:HRM2_16600 or esj:SJ05684_b55300 | -
rxn03397_c | 2-Octaprenyl-6-methoxy-1,4-benzoquinone + S-Adenosyl-L-methionine → 2-Octaprenyl-3-methyl-6-methoxy-1,4-benzoquinone + S-Adenosyl-homocysteine + H+ | cytosol | 2.1.1.201 | ncz:NCTC10294_00385 or wcb:AO080_02725 or amt:Amet_1440 | -
rxn04674_c: rxn04674 | Demethylphylloquinone + S-Adenosyl-L-methionine → Vitamin K1 + S-Adenosyl-homocysteine + H+ | cytosol | 2.1.1.163 | ncz:NCTC10294_00385 or wcb:AO080_02725 or amt:Amet_1440 | -
rxn03394_c: rxn03394 | 2-Octaprenylphenol + NADPH + O2 + H+ → 2-Octaprenyl-6-hydroxyphenol + H2O + NADP | cytosol | 1.14.13.- | ncz:NCTC10294_00036 | -
rxn32466_c: 2-polyprenylphenol,NADPH:oxygen oxidoreductase (6-hydroxylating) | NADPH + O2 + H+ + 2-Polyprenylphenol ⇌ H2O + NADP + 3-Polyprenylcatechol | cytosol | - | ncz:NCTC10294_00036 | -
rxn00966_c: chorismate pyruvate-lyase (4-hydroxybenzoate-forming) | Chorismate → Pyruvate + 4-Hydroxybenzoate | cytosol | 4.1.3.40 | ncz:NCTC10294_00373 | -